One subsystem of AGORA2 Ruminococcaceae nov ERR2230068, a genome-scale metabolic model of Ruminococcaceae nov ERR2230068, version 2.01: 6 reactions and 7 genes.

reaction | equation | compartment | EC | gene rule | PMID
D-alanine transaminase | 2-Oxoglutarate + D-alanine ⇌ D-Glutamate + Pyruvate | cytosol | 2.6.1.21 | ERR2230068.contigs.RAST.CDS.2212 | -
glutamate racemase | D-Glutamate ⇌ L-glutamate | cytosol | 5.1.1.3 | ERR2230068.contigs.RAST.CDS.2837 | -
Glutamine Synthetase | ATP + L-glutamate + Ammonium → ADP + L-glutamine + H+ + phosphate | cytosol | 6.3.1.2 | ERR2230068.contigs.RAST.CDS.1788 or ERR2230068.contigs.RAST.CDS.726 | -
glutaminase | L-glutamine + H2O → L-glutamate + Ammonium | cytosol | 1.4.1.13, 1.4.7.1, 3.5.1.2, 3.5.1.38, 4.3.3.6, 6.3.4.2, 6.3.5.2, 6.3.5.4, 6.3.5.5 | ERR2230068.contigs.RAST.CDS.1450 | -
glutamate dehydrogenase (NADP) | L-glutamate + H2O + NADP+ ⇌ 2-Oxoglutarate + H+ + NADPH + Ammonium | cytosol | 1.4.1.4 | ERR2230068.contigs.RAST.CDS.2335 | -
L-Glutamate:NADP+ oxidoreductase (transaminating) | 2 L-glutamate + NADP+ ⇌ 2-Oxoglutarate + L-glutamine + H+ + NADPH | cytosol | 1.4.1.13 | ERR2230068.contigs.RAST.CDS.3316 and unknown gene | -

Subsystem: Glutamate metabolism